AGORA2 Acinetobacter baumannii AB TG19617: Transport, periplasmatic (part 1 of 2)
Organism: Acinetobacter baumannii AB TG19617
301 reactions.

- 2-Hydroxyphenylacetate [extracellular space] <=> 2-Hydroxyphenylacetate [periplasm]. 2-Hydroxyphenylacetate diffusion extracellular to periplasm, no gene assigned.
- 2-Hydroxyphenylacetate [periplasm] + H+ [periplasm] <=> 2-Hydroxyphenylacetate [cytosol] + H+ [cytosol]. 2-Hydroxyphenylacetate transport in via proton symport reversible, periplasmatic, no gene assigned.
- 4-Aminobutanoate [extracellular space] <=> 4-Aminobutanoate [periplasm]. 4-Aminobutanoate diffusion extracellular to periplasm, no gene assigned.
- 4-Aminobutanoate [periplasm] + H+ [periplasm] <=> 4-Aminobutanoate [cytosol] + H+ [cytosol]. Transport of 4-Aminobutyrate  via Proton Symport, Reversible, periplasmatic, no gene assigned.
- 4-hydroxyphenylacetate [extracellular space] <=> 4-hydroxyphenylacetate [periplasm]. 4-hydroxyphenylacetate diffusion extracellular to periplasm, no gene assigned.
- 4-hydroxyphenylacetate [periplasm] + H+ [periplasm] <=> 4-hydroxyphenylacetate [cytosol] + H+ [cytosol]. hydroxyphenylacetate transport in via proton symporter, periplasmatic, no gene assigned.
- 7-Aminoclonazepam [extracellular space] <=> 7-Aminoclonazepam [periplasm]. 7-Aminoclonazepam diffusion extracellular to periplasm, no gene assigned.
- 7-Aminoclonazepam [periplasm] <=> 7-Aminoclonazepam [cytosol]. 7-Aminoclonazepam transport, reversible, hypothetical reaction, periplasmatic, no gene assigned.
- Acetoacetate [extracellular space] <=> Acetoacetate [periplasm]. acetoacetate diffusion extracellular to periplasm, no gene assigned.
- Acetoacetate [periplasm] + H+ [periplasm] <=> Acetoacetate [cytosol] + H+ [cytosol]. Acetoacetate Transport via Proton Symport, periplasmatic, no gene assigned.
- Acetaldehyde [extracellular space] <=> Acetaldehyde [periplasm]. acetaldehyde diffusion extracellular to periplasm, no gene assigned.
- Acetaldehyde [periplasm] <=> Acetaldehyde [cytosol]. Acetaldehyde Reversible Transport, periplasmatic, no gene assigned.
- N-acetyl-D-glucosamine [extracellular space] <=> N-acetyl-D-glucosamine [periplasm]. N-acetyl-D-glucosamine diffusion extracellular to periplasm, no gene assigned.
- N-acetyl-D-glucosamine [periplasm] + Phosphoenolpyruvate [cytosol] => N-acetyl-D-glucosamine 6-phosphate(2-) [cytosol] + Pyruvate [cytosol]. N-Acetyl-D-glucosamine transport via PEP:Pyr PTS, periplasmatic, no gene assigned.
- Acetate [extracellular space] <=> Acetate [periplasm]. acetate diffusion extracellular to periplasm, no gene assigned.
- Acetate [periplasm] <=> Acetate [cytosol]. acetate transporter, periplasmatic, no gene assigned.
- Adenine [extracellular space] <=> Adenine [periplasm]. Adenine diffusion extracellular to periplasm, no gene assigned.
- 2-Oxoglutarate [extracellular space] <=> 2-Oxoglutarate [periplasm]. 2-Oxoglutarate diffusion extracellular to periplasm, no gene assigned.
- 2-Oxoglutarate [periplasm] + H+ [periplasm] <=> 2-Oxoglutarate [cytosol] + H+ [cytosol]. 2-oxoglutarate reversible transport via symport, periplasmatic, no gene assigned.
- L-alanyl-L-aspartate [extracellular space] <=> L-alanyl-L-aspartate [periplasm]. L-alanyl-L-aspartate diffusion extracellular to periplasm, no gene assigned.
- L-alanyl-L-aspartate [periplasm] + ATP [cytosol] + H2O [cytosol] => ADP [cytosol] + L-alanyl-L-aspartate [cytosol] + H+ [cytosol] + phosphate [cytosol]. L-alanyl-L-aspartate transport via ABC system, periplasmatic, no gene assigned.
- L-alanyl-L-glutamine [extracellular space] <=> L-alanyl-L-glutamine [periplasm]. L-alanyl-L-glutamine diffusion extracellular to periplasm, no gene assigned.
- L-alanyl-L-glutamine [periplasm] + ATP [cytosol] + H2O [cytosol] => ADP [cytosol] + L-alanyl-L-glutamine [cytosol] + H+ [cytosol] + phosphate [cytosol]. L-alanyl-L-glutamine transport via ABC system, periplasmatic, no gene assigned.
- L-alanyl-L-glutamate [extracellular space] <=> L-alanyl-L-glutamate [periplasm]. L-alanyl-L-glutamate diffusion extracellular to periplasm, no gene assigned.
- L-alanyl-L-glutamate [periplasm] + ATP [cytosol] + H2O [cytosol] => ADP [cytosol] + L-alanyl-L-glutamate [cytosol] + H+ [cytosol] + phosphate [cytosol]. L-alanyl-L-glutamate transport via ABC system, periplasmatic, no gene assigned.
- L-alanylglycine [extracellular space] <=> L-alanylglycine [periplasm]. L-alanylglycine diffusion extracellular to periplasm, no gene assigned.
- L-alanylglycine [periplasm] + ATP [cytosol] + H2O [cytosol] => ADP [cytosol] + L-alanylglycine [cytosol] + H+ [cytosol] + phosphate [cytosol]. L-alanylglycine transport via ABC system, periplasmatic, no gene assigned.
- L-alanyl-L-histidine [extracellular space] <=> L-alanyl-L-histidine [periplasm]. L-alanyl-L-histidine diffusion extracellular to periplasm, no gene assigned.
- L-alanyl-L-histidine [periplasm] + ATP [cytosol] + H2O [cytosol] => ADP [cytosol] + L-alanyl-L-histidine [cytosol] + H+ [cytosol] + phosphate [cytosol]. L-alanyl-L-histidine transport via ABC system, periplasmatic, no gene assigned.
- L-alanyl-L-leucine [extracellular space] <=> L-alanyl-L-leucine [periplasm]. L-alanyl-L-leucine diffusion extracellular to periplasm, no gene assigned.
- L-alanyl-L-leucine [periplasm] + ATP [cytosol] + H2O [cytosol] => ADP [cytosol] + L-alanyl-L-leucine [cytosol] + H+ [cytosol] + phosphate [cytosol]. L-alanyl-L-leucine transport via ABC system, periplasmatic, no gene assigned.
- L-alanyl-L-threonine [extracellular space] <=> L-alanyl-L-threonine [periplasm]. L-alanyl-L-threonine diffusion extracellular to periplasm, no gene assigned.
- L-alanyl-L-threonine [periplasm] + ATP [cytosol] + H2O [cytosol] => ADP [cytosol] + L-alanyl-L-threonine [cytosol] + H+ [cytosol] + phosphate [cytosol]. L-alanyl-L-threonine transport via ABC system, periplasmatic, no gene assigned.
- D-alanine [extracellular space] <=> D-alanine [periplasm]. D-alanine diffusion extracellular to periplasm, no gene assigned.
- D-alanine [periplasm] + H+ [periplasm] <=> D-alanine [cytosol] + H+ [cytosol]. D-Alanine Transport via Proton Symport, periplasmatic, no gene assigned.
- L-alanine [extracellular space] <=> L-alanine [periplasm]. L-alanine diffusion extracellular to periplasm, no gene assigned.
- L-alanine [periplasm] <=> L-alanine [cytosol]. Transport of Alanine via Pat4, periplasmatic, no gene assigned.
- L-alanine [periplasm] + H+ [periplasm] => L-alanine [cytosol] + H+ [cytosol]. L-alanine transport in via proton symport, periplasmatic, no gene assigned.
- L-alanine [periplasm] + Sodium [periplasm] => L-alanine [cytosol] + Sodium [cytosol]. Alanine-Sodium Symporter, periplasmatic, no gene assigned.
- Allantoin [extracellular space] <=> Allantoin [periplasm]. Allantoin diffusion extracellular to periplasm, no gene assigned.
- Allantoin [periplasm] + H+ [periplasm] <=> Allantoin [cytosol] + H+ [cytosol]. Allatoin transport in via proton symport, periplasmatic, no gene assigned.
- 7-Amino Nitrozepam [extracellular space] <=> 7-Amino Nitrozepam [periplasm]. 7-Amino Nitrozepam diffusion extracellular to periplasm, no gene assigned.
- 7-Amino Nitrozepam [periplasm] <=> 7-Amino Nitrozepam [cytosol]. 7-Amino Nitrozepam transport, reversible, hypothetical reaction, periplasmatic, no gene assigned.
- Arbutin [extracellular space] <=> Arbutin [periplasm]. Arbutin diffusion extracellular to periplasm, no gene assigned.
- Arbutin [periplasm] + Phosphoenolpyruvate [cytosol] => Arbutin 6-phosphate [cytosol] + Pyruvate [cytosol]. arbutin transport via PEP:Pyr PTS, periplasmatic, no gene assigned.
- L-arginine [extracellular space] <=> L-arginine [periplasm]. L-arginine diffusion extracellular to periplasm, no gene assigned.
- L-arginine [periplasm] + H+ [periplasm] => L-arginine [cytosol] + H+ [cytosol]. L arginine transport in via proton symport, periplasmatic, no gene assigned.
- L-arginine [periplasm] + Ornithine [cytosol] <=> L-arginine [cytosol] + Ornithine [periplasm]. Y+Lat2 Utilized Transport, periplasmatic, no gene assigned.
- ATP [cytosol] + H2O [cytosol] + Ornithine [periplasm] => ADP [cytosol] + H+ [cytosol] + Ornithine [cytosol] + phosphate [cytosol]. ornithine transport via ABC system, periplasmatic (EC 3.6.3.21), no gene assigned.
- Ornithine [extracellular space] <=> Ornithine [periplasm]. Ornithine diffusion extracellular to periplasm, no gene assigned.
- L-aspartate [extracellular space] <=> L-aspartate [periplasm]. L-aspartate diffusion extracellular to periplasm, no gene assigned.
- L-aspartate [periplasm] + ATP [cytosol] + H2O [cytosol] => ADP [cytosol] + L-aspartate [cytosol] + H+ [cytosol] + phosphate [cytosol]. L-aspartate transport via ABC system, periplasmatic (EC 3.6.3.21), no gene assigned.
- L-aspartate [periplasm] + H+ [periplasm] <=> L-aspartate [cytosol] + H+ [cytosol]. L-aspartate reversible transport via proton symport, periplasmatic, no gene assigned.
- L-aspartate [periplasm] + 2 H+ [periplasm] => L-aspartate [cytosol] + 2 H+ [cytosol]. Aspartate transport via proton symport (2 H) irreversible, periplasmatic, no gene assigned.
- (R)-3-hydroxybutyrate [extracellular space] <=> (R)-3-hydroxybutyrate [periplasm]. (R)-3-hydroxybutyrate diffusion extracellular to periplasm, no gene assigned.
- (R)-3-hydroxybutyrate [periplasm] <=> (R)-3-hydroxybutyrate [cytosol]. Transport of (R)-3-hydroxybutanoate [extraorganism-cytosol](passive), periplasmatic, no gene assigned.
- butanesulfonate [extracellular space] <=> butanesulfonate [periplasm]. butanesulfonate diffusion extracellular to periplasm, no gene assigned.
- ATP [cytosol] + butanesulfonate [periplasm] + H2O [cytosol] => ADP [cytosol] + butanesulfonate [cytosol] + H+ [cytosol] + phosphate [cytosol]. butanesulfonate transport via ABC system, periplasmatic, no gene assigned.
- Butyrate [extracellular space] <=> Butyrate [periplasm]. butyrate diffusion extracellular to periplasm, no gene assigned.
- Butyrate [periplasm] + H+ [periplasm] <=> Butyrate [cytosol] + H+ [cytosol]. Butyrate Transport via Proton Symport, Reversible, periplasmatic, no gene assigned.
- calcium(2+) [extracellular space] <=> calcium(2+) [periplasm]. calcium(2+) diffusion extracellular to periplasm (EC 3.6.3.8), no gene assigned.
- calcium(2+) [periplasm] + H+ [cytosol] => calcium(2+) [cytosol] + H+ [periplasm]. Calcium transport via proton antiport, irreversible, periplasmatic, no gene assigned.
- Cob(I)alamin [extracellular space] <=> Cob(I)alamin [periplasm]. Cob(I)alamin diffusion extracellular to periplasm, no gene assigned.
- ATP [cytosol] + Cob(I)alamin [periplasm] + H2O [cytosol] => ADP [cytosol] + Cob(I)alamin [cytosol] + H+ [cytosol] + phosphate [cytosol]. Cob(1)alamin transport via ABC system, periplasmatic (EC 3.6.3.33), no gene assigned.
- ATP [cytosol] + Cadmium [cytosol] + H2O [cytosol] => ADP [cytosol] + Cadmium [periplasm] + H+ [cytosol] + phosphate [cytosol]. cadmium transport out via ABC system, periplasmatic, no gene assigned.
- Cadmium [cytosol] + H+ [periplasm] + potassium [periplasm] <=> Cadmium [periplasm] + H+ [cytosol] + potassium [cytosol]. cadmium transport out via antiport, reversible, periplasmatic, no gene assigned.
- Cadmium [extracellular space] <=> Cadmium [periplasm]. Cadmium diffusion extracellular to periplasm, no gene assigned.
- potassium [periplasm] <=> potassium [cytosol]. potassium transport via uniport reversible (facilitated diffusion), periplasmatic, no gene assigned.
- H+ [periplasm] + potassium [cytosol] => H+ [cytosol] + potassium [periplasm]. potassium proton antiporter irreversible, periplasmatic, no gene assigned.
- potassium [extracellular space] <=> potassium [periplasm]. potassium diffusion extracellular to periplasm, no gene assigned.
- H+ [periplasm] + potassium [periplasm] + Zinc [cytosol] <=> H+ [cytosol] + potassium [cytosol] + Zinc [periplasm]. ZN2t4, periplasmatic, no gene assigned.
- Zinc [extracellular space] <=> Zinc [periplasm]. Zinc diffusion extracellular to periplasm, no gene assigned.
- ATP [cytosol] + H2O [cytosol] + Zinc [periplasm] => ADP [cytosol] + H+ [cytosol] + phosphate [cytosol] + Zinc [cytosol]. zinc transport via ABC system, periplasmatic (EC 3.6.3.5), no gene assigned.
- L-cysteinylglycine [extracellular space] <=> L-cysteinylglycine [periplasm]. L-cysteinylglycine diffusion extracellular to periplasm, no gene assigned.
- ATP [cytosol] + L-cysteinylglycine [periplasm] + H2O [cytosol] => ADP [cytosol] + L-cysteinylglycine [cytosol] + H+ [cytosol] + phosphate [cytosol]. L-cysteinylglycine transport via ABC system, periplasmatic, no gene assigned.
- Chloramphenicol [extracellular space] <=> Chloramphenicol [periplasm]. Chloramphenicol diffusion extracellular to periplasm, no gene assigned.
- Chloramphenicol [periplasm] <=> Chloramphenicol [cytosol]. Chloramphenicol transport, reversible, hypothetical reaction, periplasmatic, no gene assigned.
- Choline [extracellular space] <=> Choline [periplasm]. Choline diffusion extracellular to periplasm, no gene assigned.
- Choline [periplasm] + H+ [periplasm] <=> Choline [cytosol] + H+ [cytosol]. choline transport via proton symport, reversible, periplasmatic, no gene assigned.
- Chloride [extracellular space] <=> Chloride [periplasm]. Chloride diffusion extracellular to periplasm, no gene assigned.
- Chloride [periplasm] <=> Chloride [cytosol]. Major Facilitator(MFS) TCDB:2.A.1.14.6, periplasmatic, no gene assigned.
- CO2 [extracellular space] <=> CO2 [periplasm]. carbon dioxide diffusion extracellular to periplasm, no gene assigned.
- CO2 [periplasm] <=> CO2 [cytosol]. CO2 Transporter via Diffusion, periplasmatic, no gene assigned.
- Co2+ [extracellular space] <=> Co2+ [periplasm]. Co2+ diffusion extracellular to periplasm, no gene assigned.
- Co2+ [cytosol] <=> Co2+ [periplasm]. cobalt transport in/out via permease (no H+), periplasmatic, no gene assigned.
- cytosine [extracellular space] <=> cytosine [periplasm]. cytosine diffusion extracellular to periplasm, no gene assigned.
- cytosine [periplasm] + H+ [periplasm] => cytosine [cytosol] + H+ [cytosol]. cytosine transport in via proton symport, periplasmatic, no gene assigned.
- Cu2+ [extracellular space] <=> Cu2+ [periplasm]. Cu2+ diffusion extracellular to periplasm, no gene assigned.
- ATP [cytosol] + Cu2+ [periplasm] + H2O [cytosol] => ADP [cytosol] + Cu2+ [cytosol] + H+ [cytosol] + phosphate [cytosol]. Copper transport via ABC system, periplasmatic, no gene assigned.
- ATP [cytosol] + Cu2+ [cytosol] + H2O [cytosol] => ADP [cytosol] + Cu2+ [periplasm] + H+ [cytosol] + phosphate [cytosol]. Copper export via ATPase, periplasmatic, no gene assigned.
- Cyanate [extracellular space] <=> Cyanate [periplasm]. Cyanate diffusion extracellular to periplasm, no gene assigned.
- Cyanate [periplasm] + H+ [periplasm] => Cyanate [cytosol] + H+ [cytosol]. Cyanate transport via proton symport, periplasmatic, no gene assigned.
- Clonazepam [extracellular space] <=> Clonazepam [periplasm]. Clonazepam diffusion extracellular to periplasm, no gene assigned.
- Clonazepam [periplasm] <=> Clonazepam [cytosol]. Clonazepam transport, reversible, hypothetical reaction, periplasmatic, no gene assigned.
- ethanesulfonate [extracellular space] <=> ethanesulfonate [periplasm]. ethanesulfonate diffusion extracellular to periplasm, no gene assigned.
- ATP [cytosol] + ethanesulfonate [periplasm] + H2O [cytosol] => ADP [cytosol] + ethanesulfonate [cytosol] + H+ [cytosol] + phosphate [cytosol]. ethanesulfonate transport via ABC system, periplasmatic, no gene assigned.
- Ethanol [extracellular space] <=> Ethanol [periplasm]. ethanol diffusion extracellular to periplasm, no gene assigned.
- Ethanol [periplasm] + H+ [periplasm] <=> Ethanol [cytosol] + H+ [cytosol]. ethanol reversible transport via proton symport, periplasmatic, no gene assigned.
- Fe2+ [extracellular space] <=> Fe2+ [periplasm]. Fe2+ diffusion extracellular to periplasm, no gene assigned.
- ATP [cytosol] + Fe2+ [periplasm] + H2O [cytosol] => ADP [cytosol] + Fe2+ [cytosol] + H+ [cytosol] + phosphate [cytosol]. iron (II) transport via ABC system, periplasmatic, no gene assigned.
- Fe3+ [extracellular space] <=> Fe3+ [periplasm]. Fe3+ diffusion extracellular to periplasm, no gene assigned.
- ATP [cytosol] + Fe3+ [periplasm] + H2O [cytosol] => ADP [cytosol] + Fe3+ [cytosol] + H+ [cytosol] + phosphate [cytosol]. iron (III) transport via ABC system, periplasmatic (EC 3.6.3.30), no gene assigned.
- Ferrichrome [extracellular space] <=> Ferrichrome [periplasm]. Ferrichrome diffusion extracellular to periplasm, no gene assigned.
- ATP [cytosol] + Ferrichrome [periplasm] + H2O [cytosol] => ADP [cytosol] + Ferrichrome [cytosol] + H+ [cytosol] + phosphate [cytosol]. Ferrichrome transport via ABC module, periplasmatic (EC 3.6.3.34), no gene assigned.
- D-Fructose [extracellular space] <=> D-Fructose [periplasm]. D-Fructose diffusion extracellular to periplasm, no gene assigned.
- D-Fructose [periplasm] + Phosphoenolpyruvate [cytosol] => D-Fructose 1-phosphate [cytosol] + Pyruvate [cytosol]. D-fructose transport via PEP:Pyr PTS, periplasmatic, no gene assigned.
- Fumarate [extracellular space] <=> Fumarate [periplasm]. Fumarate diffusion extracellular to periplasm, no gene assigned.
- Fumarate [periplasm] + 2 H+ [periplasm] => Fumarate [cytosol] + 2 H+ [cytosol]. Fumarate transport via proton symport (2 H), periplasmatic, no gene assigned.
- Fumarate [cytosol] <=> Fumarate [periplasm]. Fumarate transport via diffusion, periplasmatic, no gene assigned.
- D-Galactonate [extracellular space] <=> D-Galactonate [periplasm]. D-Galactonate diffusion extracellular to periplasm, no gene assigned.
- D-Galactonate [periplasm] + H+ [periplasm] <=> D-Galactonate [cytosol] + H+ [cytosol]. D-galactonate transport via proton symport, reversible, periplasmatic, no gene assigned.
- galactitol [extracellular space] <=> galactitol [periplasm]. galactitol diffusion extracellular to periplasm, no gene assigned.
- galactitol [periplasm] + Phosphoenolpyruvate [cytosol] => Galactitol 1-phosphate [cytosol] + Pyruvate [cytosol]. Galactitol transport via PEP:Pyr PTS, periplasmatic, no gene assigned.
- D-Glucosamine [extracellular space] <=> D-Glucosamine [periplasm]. D-Glucosamine diffusion extracellular to periplasm, no gene assigned.
- D-Glucosamine [periplasm] + Phosphoenolpyruvate [cytosol] => D-Glucosamine 6-phosphate [cytosol] + Pyruvate [cytosol]. D-glucosamine transport via PEP:Pyr PTS, periplasmatic, no gene assigned.
- glycolaldehyde [extracellular space] <=> glycolaldehyde [periplasm]. glycolaldehyde diffusion extracellular to periplasm, no gene assigned.
- glycolaldehyde [periplasm] <=> glycolaldehyde [cytosol]. Glycoaldehydye reversible transport, periplasmatic, no gene assigned.
- D-gluconate [extracellular space] <=> D-gluconate [periplasm]. D-gluconate diffusion extracellular to periplasm, no gene assigned.
- D-glucose [extracellular space] <=> D-glucose [periplasm]. D-glucose diffusion extracellular to periplasm, no gene assigned.
- D-glucose [periplasm] + Phosphoenolpyruvate [cytosol] => D-Glucose 6-phosphate [cytosol] + Pyruvate [cytosol]. D-glucose transport via PEP:Pyr PTS, periplasmatic, no gene assigned.
- L-glutamate [extracellular space] <=> L-glutamate [periplasm]. L-glutamate diffusion extracellular to periplasm, no gene assigned.
- ATP [cytosol] + L-glutamate [periplasm] + H2O [cytosol] => ADP [cytosol] + L-glutamate [cytosol] + H+ [cytosol] + phosphate [cytosol]. L-glutamate transport via ABC system, periplasmatic (EC 3.6.3.21), no gene assigned.
- L-glutamate [periplasm] + H+ [periplasm] <=> L-glutamate [cytosol] + H+ [cytosol]. L-glutamate transport via proton symport, reversible, periplasmatic, no gene assigned.
- L-glutamate [periplasm] + Sodium [periplasm] <=> L-glutamate [cytosol] + Sodium [cytosol]. Na+/glutamate symport (reversible), periplasmatic, no gene assigned.
- Glycyl-L-asparagine [extracellular space] <=> Glycyl-L-asparagine [periplasm]. Glycyl-L-asparagine diffusion extracellular to periplasm, no gene assigned.
- ATP [cytosol] + Glycyl-L-asparagine [periplasm] + H2O [cytosol] => ADP [cytosol] + Glycyl-L-asparagine [cytosol] + H+ [cytosol] + phosphate [cytosol]. Glycyl-L-asparagine transport via ABC system, periplasmatic, no gene assigned.
- Glycyl-L-aspartate [extracellular space] <=> Glycyl-L-aspartate [periplasm]. Glycyl-L-aspartate diffusion extracellular to periplasm, no gene assigned.
- ATP [cytosol] + Glycyl-L-aspartate [periplasm] + H2O [cytosol] => ADP [cytosol] + Glycyl-L-aspartate [cytosol] + H+ [cytosol] + phosphate [cytosol]. Glycyl-L-aspartate transport via ABC system, periplasmatic, no gene assigned.
- glycine betaine [extracellular space] <=> glycine betaine [periplasm]. glycine betaine diffusion extracellular to periplasm, no gene assigned.
- ATP [cytosol] + glycine betaine [periplasm] + H2O [cytosol] => ADP [cytosol] + glycine betaine [cytosol] + H+ [cytosol] + phosphate [cytosol]. Glycine betaine transport via ABC system, periplasmatic, no gene assigned.
- glycine betaine [periplasm] + H+ [periplasm] <=> glycine betaine [cytosol] + H+ [cytosol]. Glycine betaine transport via proton symport, reversible, periplasmatic, no gene assigned.
- Gly-Cys [extracellular space] <=> Gly-Cys [periplasm]. Gly-Cys diffusion extracellular to periplasm, no gene assigned.
- ATP [cytosol] + Gly-Cys [periplasm] + H2O [cytosol] => ADP [cytosol] + Gly-Cys [cytosol] + H+ [cytosol] + phosphate [cytosol]. Gly-Cys ABC transporter, periplasmatic, no gene assigned.
- Glycyl-L-glutamine [extracellular space] <=> Glycyl-L-glutamine [periplasm]. Glycyl-L-glutamine diffusion extracellular to periplasm, no gene assigned.
- ATP [cytosol] + Glycyl-L-glutamine [periplasm] + H2O [cytosol] => ADP [cytosol] + Glycyl-L-glutamine [cytosol] + H+ [cytosol] + phosphate [cytosol]. Glycyl-L-glutamine transport via ABC system, periplasmatic, no gene assigned.
- Glycyl-L-glutamate [extracellular space] <=> Glycyl-L-glutamate [periplasm]. Glycyl-L-glutamate diffusion extracellular to periplasm, no gene assigned.
- ATP [cytosol] + Glycyl-L-glutamate [periplasm] + H2O [cytosol] => ADP [cytosol] + Glycyl-L-glutamate [cytosol] + H+ [cytosol] + phosphate [cytosol]. Glycyl-L-glutamate transport via ABC system, periplasmatic, no gene assigned.
- Glycylleucine [extracellular space] <=> Glycylleucine [periplasm]. Glycylleucine diffusion extracellular to periplasm, no gene assigned.
- Glycylleucine [periplasm] + H+ [periplasm] => Glycylleucine [cytosol] + H+ [cytosol]. Transport of Glycylleucine by the Apical Pept1 Amino Acid Transporters, periplasmatic, no gene assigned.
- Glycyl-L-methionine [extracellular space] <=> Glycyl-L-methionine [periplasm]. Glycyl-L-methionine diffusion extracellular to periplasm, no gene assigned.
- ATP [cytosol] + Glycyl-L-methionine [periplasm] + H2O [cytosol] => ADP [cytosol] + Glycyl-L-methionine [cytosol] + H+ [cytosol] + phosphate [cytosol]. Glycyl-L-methionine transport via ABC system, periplasmatic, no gene assigned.
- Glycylphenylalanine [extracellular space] <=> Glycylphenylalanine [periplasm]. Glycylphenylalanine diffusion extracellular to periplasm, no gene assigned.
- ATP [cytosol] + Glycylphenylalanine [periplasm] + H2O [cytosol] => ADP [cytosol] + Glycylphenylalanine [cytosol] + H+ [cytosol] + phosphate [cytosol]. Glycyl-L-phenylalanine transport via ABC system, periplasmatic, no gene assigned.
- Glycylproline [extracellular space] <=> Glycylproline [periplasm]. Glycylproline diffusion extracellular to periplasm, no gene assigned.
- ATP [cytosol] + Glycylproline [periplasm] + H2O [cytosol] => ADP [cytosol] + Glycylproline [cytosol] + H+ [cytosol] + phosphate [cytosol]. Glycyl-L-proline transport via ABC system, periplasmatic, no gene assigned.
- Glycyl-L-tyrosine [extracellular space] <=> Glycyl-L-tyrosine [periplasm]. Glycyl-L-tyrosine diffusion extracellular to periplasm, no gene assigned.
- ATP [cytosol] + Glycyl-L-tyrosine [periplasm] + H2O [cytosol] => ADP [cytosol] + Glycyl-L-tyrosine [cytosol] + H+ [cytosol] + phosphate [cytosol]. Glycyl-L-tyrosine transport via ABC system, periplasmatic, no gene assigned.